1267754.3 (emmamglass/PATHGENN): Benzoate degradation
Organism: Corynebacterium urealyticum DSM 7111
7 reactions and 10 genes.
The model file names no subsystems; reactions are grouped by the subsystem or pathway that their identifiers have in BiGG, VMH, KEGG or MetaCyc, so a group may be only a fragment of its pathway.
The model names genes by KEGG entries, such as htu:Htur_0823. These are probably homologs, not this organism's own genes.

reaction | equation | compartment | EC | gene rule | PMID
4-Hydroxy-4-Methyl-2-Oxoglutarate Pyruvate-Lyase (Pyruvate-Forming) | Parapyruvate ⇌ 2 Pyruvate | cytosol | 4.1.3.17 | htu:Htur_0823 | -
4-Carboxy-4-Hydroxy-2-Oxoadipate Oxaloacetate-Lyase (Pyruvate-Forming) | 4-Carboxy-4-hydroxy-2-oxoadipate ⇌ Oxaloacetate + Pyruvate | cytosol | 4.1.3.17 | htu:Htur_0823 | -
4-Carboxymuconolactone carboxy-lyase | 4-Carboxymuconolactone + H+ → 3-oxoadipate-enol-lactone + CO2 | cytosol | 4.1.1.44 | cua:CU7111_1256 or cua:CU7111_0030 | -
4-Carboxymethylbut-3-en-4-olide enol-lactonohydrolase | 3-oxoadipate-enol-lactone + H2O ⇌ 3-Oxoadipate + H+ | cytosol | 3.1.1.24 | mes:Meso_0446 or nja:NSJP_0404 | -
(S)-3-Hydroxybutanoyl-CoA:NADP+ oxidoreductase | NADPH + H+ + Acetoacetyl-CoA ⇌ NADP + (S)-3-Hydroxybutyryl-CoA | cytosol | 1.1.1.157 | cua:CU7111_0577 or cua:CU7111_1327 | -
2-Hydroxy-4-oxobutane-1,2,4-tricarboxylate 2,3-hydro-lyase | 4-Carboxy-4-hydroxy-2-oxoadipate ⇌ 4-Oxalomesaconate + H2O | cytosol | 4.2.1.83 | sti:Sthe_2849 | -
3-hydroxypimeloyl-CoA:NAD+ oxidoreductase | 3-Hydroxypimelyl-CoA + NAD ⇌ 3-Ketopimelyl-CoA + NADH + H+ | cytosol | 1.1.1.259 | cbw:RR42_s3042 or cur:cu0178 | -